# Porphyrin metabolism - Citrobacter freundii complex sp. CFNIH3
KEGG pathway cfq00860
Organism: Citrobacter freundii complex sp. CFNIH3 (Prokaryotes > Bacteria > Enterobacteria > Citrobacter)
The steps and any description are KEGG's general ones. This genome's genes are matched to them by orthology.
Class: Metabolism > Metabolism of cofactors and vitamins

[Heme biosynthesis, plants and bacteria, glutamate => heme (module M00121, complete in this genome)]
1. L-Glutamate => L-Glutamyl-tRNA(Glu). tRNA(Glu) + L-Glutamate + ATP <=> L-Glutamyl-tRNA(Glu) + Diphosphate + AMP (R05578, EC 6.1.1.17). Catalysed by glutamyl-tRNA synthetase: C2U38_17775.
2. L-Glutamyl-tRNA(Glu) => (S)-4-Amino-5-oxopentanoate. L-Glutamyl-tRNA(Glu) + NADPH + H+ <=> (S)-4-Amino-5-oxopentanoate + tRNA(Glu) + NADP+ (R04109, EC 1.2.1.70). Catalysed by glutamyl-tRNA reductase: C2U38_10845.
3. (S)-4-Amino-5-oxopentanoate => 5-Aminolevulinate. 5-Aminolevulinate <=> (S)-4-Amino-5-oxopentanoate (R02272, EC 5.4.3.8). Catalysed by glutamate-1-semialdehyde 2,1-aminomutase: hemL (C2U38_04105).
4. 5-Aminolevulinate => Porphobilinogen. 2 5-Aminolevulinate <=> Porphobilinogen + 2 H2O (R00036, EC 4.2.1.24). Catalysed by porphobilinogen synthase: C2U38_05340.
5. Porphobilinogen => Hydroxymethylbilane. 4 Porphobilinogen + H2O <=> Hydroxymethylbilane + 4 Ammonia (R00084, EC 2.5.1.61). Catalysed by hydroxymethylbilane synthase: C2U38_25550.
6. Hydroxymethylbilane => Uroporphyrinogen III. Hydroxymethylbilane <=> Uroporphyrinogen III + H2O (R03165, EC 4.2.1.75). Catalysed by uroporphyrinogen-III synthase: C2U38_25555.
7. Uroporphyrinogen III => Coproporphyrinogen III. Uroporphyrinogen III <=> Coproporphyrinogen III + 4 CO2 (R03197, EC 4.1.1.37). Catalysed by uroporphyrinogen decarboxylase: C2U38_24455.
8. Coproporphyrinogen III => Protoporphyrinogen IX. Coproporphyrinogen III + Oxygen <=> Protoporphyrinogen IX + 2 CO2 + 2 H2O (R03220, EC 1.3.3.3). Catalysed by coproporphyrinogen III oxidase: C2U38_17960. Alternatively: Coproporphyrinogen III + 2 S-Adenosyl-L-methionine <=> Protoporphyrinogen IX + 2 CO2 + 2 L-Methionine + 2 5'-Deoxyadenosine (R06895, EC 1.3.98.3). Catalysed by oxygen-independent coproporphyrinogen III oxidase: hemN (C2U38_25265).
9. Protoporphyrinogen IX => Protoporphyrin. Protoporphyrinogen IX + 3 Quinone <=> Protoporphyrin + 3 Hydroquinone (R09489, EC 1.3.5.3). Catalysed by menaquinone-dependent protoporphyrinogen oxidase: C2U38_25345.
10. Protoporphyrin => Heme. Protoporphyrin + Fe2+ <=> Heme + 2 H+ (R00310, EC 4.98.1.1). Catalysed by protoporphyrin/coproporphyrin ferrochelatase: C2U38_06015.

[Cobalamin biosynthesis, cobyrinate a,c-diamide => cobalamin (module M00122, complete in this genome)]
1. Cob(II)yrinate a,c diamide => Adenosyl cobyrinate a,c diamide. 2 ATP + 2 Cob(II)yrinate a,c diamide + [Reduced NADPH---hemoprotein reductase] <=> 2 Triphosphate + 2 Adenosyl cobyrinate a,c diamide + [Oxidized NADPH---hemoprotein reductase] (R12184, EC 2.5.1.17). Catalysed by cob(I)alamin adenosyltransferase: C2U38_22220; cob(I)alamin adenosyltransferase: cobO (C2U38_07670), cobO (C2U38_11135).
2. Adenosyl cobyrinate a,c diamide => Adenosyl cobyrinate hexaamide. Adenosyl cobyrinate a,c diamide + 4 L-Glutamine + 4 ATP + 4 H2O <=> Adenosyl cobyrinate hexaamide + 4 L-Glutamate + 4 Orthophosphate + 4 ADP (R05225, EC 6.3.5.10). Catalysed by adenosylcobyric acid synthase: C2U38_15210.
3. Adenosyl cobyrinate hexaamide => Adenosyl cobinamide. ATP + Adenosyl cobyrinate hexaamide + (R)-1-Aminopropan-2-ol <=> ADP + Orthophosphate + Adenosyl cobinamide (R07302, EC 6.3.1.10). Catalysed by adenosylcobinamide-phosphate synthase: C2U38_15285.
4. Adenosyl cobinamide => Adenosyl cobinamide phosphate. Adenosyl cobinamide + ATP <=> Adenosyl cobinamide phosphate + ADP (R05221, EC 2.7.1.156). Catalysed by adenosylcobinamide kinase / adenosylcobinamide-phosphate guanylyltransferase: C2U38_15205. Alternatively: Adenosyl cobinamide + GTP <=> Adenosyl cobinamide phosphate + GDP (R06558, EC 2.7.1.156). Catalysed by adenosylcobinamide kinase / adenosylcobinamide-phosphate guanylyltransferase: C2U38_15205.
  Alternative to steps 3-4: Adenosyl cobyrinate hexaamide => Adenosyl cobinamide phosphate. Adenosyl cobyrinate hexaamide + D-1-Aminopropan-2-ol O-phosphate + ATP <=> Adenosyl cobinamide phosphate + ADP + Orthophosphate (R06529, EC 6.3.1.10). Catalysed by adenosylcobinamide-phosphate synthase: C2U38_15285.
5. Adenosyl cobinamide phosphate => Adenosine-GDP-cobinamide. Adenosyl cobinamide phosphate + GTP <=> Adenosine-GDP-cobinamide + Diphosphate (R05222, EC 2.7.7.62). Catalysed by adenosylcobinamide kinase / adenosylcobinamide-phosphate guanylyltransferase: C2U38_15205.
6. New starting compound: Dimethylbenzimidazole => N1-(5-Phospho-alpha-D-ribosyl)-5,6-dimethylbenzimidazole. Nicotinate D-ribonucleotide + Dimethylbenzimidazole <=> Nicotinate + N1-(5-Phospho-alpha-D-ribosyl)-5,6-dimethylbenzimidazole + H+ (R04148, EC 2.4.2.21). Catalysed by nicotinate-nucleotide--dimethylbenzimidazole phosphoribosyltransferase: cobT (C2U38_15195).
7. N1-(5-Phospho-alpha-D-ribosyl)-5,6-dimethylbenzimidazole => alpha-Ribazole. N1-(5-Phospho-alpha-D-ribosyl)-5,6-dimethylbenzimidazole + H2O <=> alpha-Ribazole + Orthophosphate (R04594, EC 3.1.3.73). Catalysed by alpha-ribazole phosphatase: C2U38_07165.
8. Adenosine-GDP-cobinamide + alpha-Ribazole => Cobamide coenzyme. Cobamide coenzyme + GMP <=> Adenosine-GDP-cobinamide + alpha-Ribazole (R05223, EC 2.7.8.26). Catalysed by adenosylcobinamide-GDP ribazoletransferase: C2U38_15200.

[Siroheme biosynthesis, glutamyl-tRNA => siroheme (module M00846, complete in this genome)]
1. L-Glutamyl-tRNA(Glu) => (S)-4-Amino-5-oxopentanoate. Reaction R04109 (C2U38_10845), as in step 2 of module M00121.
2. (S)-4-Amino-5-oxopentanoate => 5-Aminolevulinate. Reaction R02272 (hemL), as in step 3 of module M00121.
3. 5-Aminolevulinate => Porphobilinogen. Reaction R00036 (C2U38_05340), as in step 4 of module M00121.
4. Porphobilinogen => Hydroxymethylbilane. Reaction R00084 (C2U38_25550), as in step 5 of module M00121.
5. Hydroxymethylbilane => Uroporphyrinogen III. Reaction R03165 (C2U38_25555), as in step 6 of module M00121.
6. Uroporphyrinogen III => Precorrin 2. 2 S-Adenosyl-L-methionine + Uroporphyrinogen III <=> 2 S-Adenosyl-L-homocysteine + Precorrin 2 (R03194, EC 2.1.1.107). Catalysed by uroporphyrin-III C-methyltransferase / precorrin-2 dehydrogenase / sirohydrochlorin ferrochelatase: cobA (C2U38_01055); uroporphyrin-III C-methyltransferase: cobA (C2U38_07660); uroporphyrin-III C-methyltransferase: C2U38_25560.
7. Precorrin 2 => Sirohydrochlorin. Precorrin 2 + NAD+ <=> Sirohydrochlorin + NADH + H+ (R03947, EC 1.3.1.76). Catalysed by uroporphyrin-III C-methyltransferase / precorrin-2 dehydrogenase / sirohydrochlorin ferrochelatase: cobA.
8. Sirohydrochlorin => Siroheme. Siroheme + 2 H+ <=> Fe2+ + Sirohydrochlorin (R02864, EC 4.99.1.4). Catalysed by uroporphyrin-III C-methyltransferase / precorrin-2 dehydrogenase / sirohydrochlorin ferrochelatase: cobA.

[Cobalamin biosynthesis, anaerobic, uroporphyrinogen III => sirohydrochlorin => cobyrinate a,c-diamide (module M00924, partly present)]
1. Uroporphyrinogen III => Precorrin 2. Reaction R03194 (cobA, C2U38_25560), as in step 6 of module M00846.
2. Precorrin 2 => Sirohydrochlorin. Reaction R03947 (cobA), as in step 7 of module M00846.
3. Sirohydrochlorin => Cobalt-sirohydrochlorin. Sirohydrochlorin + Cobalt ion <=> Cobalt-sirohydrochlorin + 2 H+ (R05807, EC 4.99.1.3). Catalysed by sirohydrochlorin cobaltochelatase: C2U38_15240.
4. Cobalt-sirohydrochlorin => Cobalt-factor III. Cobalt-sirohydrochlorin + S-Adenosyl-L-methionine <=> Cobalt-factor III + S-Adenosyl-L-homocysteine (R05808, EC 2.1.1.151). Catalysed by precorrin-2/cobalt-factor-2 C20-methyltransferase: C2U38_15235.
5. Cobalt-factor III => Cobalt-precorrin 4. S-Adenosyl-L-methionine + Cobalt-factor III + Reduced acceptor <=> S-Adenosyl-L-homocysteine + Cobalt-precorrin 4 + Acceptor (R11580, EC 2.1.1.272). Catalysed by precorrin-3B C17-methyltransferase / cobalt-factor III methyltransferase: cobJ (C2U38_15250).
6. Cobalt-precorrin 4 => Cobalt-precorrin 5A. Cobalt-precorrin 4 + S-Adenosyl-L-methionine <=> Cobalt-precorrin 5A + S-Adenosyl-L-homocysteine (R05810, EC 2.1.1.271). Catalysed by precorrin-4/cobalt-precorrin-4 C11-methyltransferase: cbiF (C2U38_15260).
7. Cobalt-precorrin 5A => Cobalt-precorrin 5B. Cobalt-precorrin 5A + H2O <=> Cobalt-precorrin 5B + Acetaldehyde (R07772, EC 3.7.1.12). Catalysed by cobalt-precorrin 5A hydrolase: C2U38_15255.
8. Cobalt-precorrin 5B => Cobalt-precorrin 6. Cobalt-precorrin 5B + S-Adenosyl-L-methionine <=> Cobalt-precorrin 6 + S-Adenosyl-L-homocysteine (R07773, EC 2.1.1.195). Catalysed by cobalt-precorrin-5B (C1)-methyltransferase: cbiD (C2U38_15275).
9. Cobalt-precorrin 6 => Cobalt-dihydro-precorrin 6. Cobalt-precorrin 6 + NADH + H+ <=> Cobalt-dihydro-precorrin 6 + NAD+ (R05812, EC 1.3.1.106). Catalysed by precorrin-6A/cobalt-precorrin-6A reductase: C2U38_15245.
10. Cobalt-dihydro-precorrin 6 => Cobalt-precorrin 7. Cobalt-dihydro-precorrin 6 + S-Adenosyl-L-methionine <=> Cobalt-precorrin 7 + S-Adenosyl-L-homocysteine + CO2 (R07774, EC 2.1.1.196). Catalysed by cobalt-precorrin-6B (C15)-methyltransferase: C2U38_15265.
11. Cobalt-precorrin 7 => Cobalt-precorrin 8. Cobalt-precorrin 7 + S-Adenosyl-L-methionine <=> Cobalt-precorrin 8 + S-Adenosyl-L-homocysteine (R07775, EC 2.1.1.289). Catalysed by cobalt-precorrin-7 (C5)-methyltransferase: C2U38_15270.
12. Cobalt-precorrin 8 <=> Cobyrinate (R05814, EC 5.4.99.60). Catalysed by precorrin-8X/cobalt-precorrin-8 methylmutase: C2U38_15280.
13. Cobyrinate => Cob(II)yrinate a,c diamide. Cobyrinate + 2 L-Glutamine + 2 ATP + 2 H2O <=> Cob(II)yrinate a,c diamide + 2 L-Glutamate + 2 ADP + 2 Orthophosphate (R05815, EC 6.3.5.11). Catalysed by cobyrinic acid a,c-diamide synthase: C2U38_15290.

[Cobalamin biosynthesis, aerobic, uroporphyrinogen III => precorrin 2 => cobyrinate a,c-diamide (module M00925, partly present)]
1. Uroporphyrinogen III => Precorrin 2. Reaction R03194 (cobA, C2U38_25560), as in step 6 of module M00846.
2. Precorrin 2 => Precorrin 3A. S-Adenosyl-L-methionine + Precorrin 2 <=> S-Adenosyl-L-homocysteine + Precorrin 3A + H+ (R03948, EC 2.1.1.130). Catalysed by precorrin-2/cobalt-factor-2 C20-methyltransferase: C2U38_15235.
3. Precorrin 3A => Precorrin 3B. Reaction R05217. No gene is listed for this step.
4. Precorrin 3B => Precorrin 4. S-Adenosyl-L-methionine + Precorrin 3B <=> S-Adenosyl-L-homocysteine + Precorrin 4 (R05180, EC 2.1.1.131). Catalysed by precorrin-3B C17-methyltransferase / cobalt-factor III methyltransferase: cobJ.
5. Precorrin 4 => Precorrin 5. S-Adenosyl-L-methionine + Precorrin 4 <=> S-Adenosyl-L-homocysteine + Precorrin 5 (R05181, EC 2.1.1.133). Catalysed by precorrin-4/cobalt-precorrin-4 C11-methyltransferase: cbiF.
6. Precorrin 5 => Precorrin 6X. Reaction R05219. No gene is listed for this step.
7. Precorrin 6X => Precorrin 6Y. Precorrin 6Y + NADP+ <=> Precorrin 6X + NADPH + H+ (R05150, EC 1.3.1.54). Catalysed by precorrin-6A/cobalt-precorrin-6A reductase: C2U38_15245.
8. Precorrin 6Y => Precorrin 8X. Reaction R05149. No gene is listed for this step.
9. Precorrin 8X <=> Hydrogenobyrinate (R05177, EC 5.4.99.61). Catalysed by precorrin-8X/cobalt-precorrin-8 methylmutase: C2U38_15280.
10. Hydrogenobyrinate => Hydrogenobyrinate a,c diamide. Hydrogenobyrinate + 2 L-Glutamine + 2 ATP + 2 H2O <=> Hydrogenobyrinate a,c diamide + 2 Orthophosphate + 2 L-Glutamate + 2 ADP (R05224, EC 6.3.5.9). Catalysed by cobyrinic acid a,c-diamide synthase: C2U38_15290.
11. Hydrogenobyrinate a,c diamide => Cob(II)yrinate a,c diamide. Reaction R05227. No gene is listed for this step.

[Further reactions]
  Coproporphyrin III => Fe-coproporphyrin III. Fe-coproporphyrin III + 2 H+ <=> Coproporphyrin III + Fe2+ (R11329, EC 4.99.1.9). Catalysed by protoporphyrin/coproporphyrin ferrochelatase: C2U38_06015.
  Cob(I)yrinate a,c diamide => Adenosyl cobyrinate a,c diamide. Cob(I)yrinate a,c diamide + ATP <=> Adenosyl cobyrinate a,c diamide + Triphosphate (R05220, EC 2.5.1.17). Catalysed by cob(I)alamin adenosyltransferase: C2U38_22220; cob(I)alamin adenosyltransferase: cobO.
  Uroporphyrinogen I => Coproporphyrinogen I. Uroporphyrinogen I <=> Coproporphyrinogen I + 4 CO2 (R04972, EC 4.1.1.37). Catalysed by uroporphyrinogen decarboxylase: C2U38_24455.
  Fe2+ => Fe3+. Oxygen + 4 Fe2+ + 4 H+ <=> 4 Fe3+ + 2 H2O (R00078, EC 1.16.3.1). Catalysed by bacterioferritin: C2U38_01230.
  Heme => Heme O. Heme + H2O + trans,trans-Farnesyl diphosphate <=> Heme O + Diphosphate (R07411, EC 2.5.1.141). Catalysed by heme o synthase: C2U38_05680.
  Cob(I)alamin => Cobamide coenzyme. ATP + Cob(I)alamin <=> Triphosphate + Cobamide coenzyme (R01492, EC 2.5.1.154, 2.5.1.17). Catalysed by cob(I)alamin adenosyltransferase: C2U38_22220; ethanolamine utilization cobalamin adenosyltransferase: C2U38_18030; cob(I)alamin adenosyltransferase: cobO.
  L-Threonine => L-Threonine O-3-phosphate. L-Threonine + ATP <=> L-Threonine O-3-phosphate + ADP (R06531, EC 2.7.1.177). Catalysed by L-threonine kinase: C2U38_15405.
  L-Threonine O-3-phosphate => D-1-Aminopropan-2-ol O-phosphate. L-Threonine O-3-phosphate <=> D-1-Aminopropan-2-ol O-phosphate + CO2 (R06530, EC 4.1.1.81). Catalysed by threonine-phosphate decarboxylase: C2U38_07170.
  Cobinamide => Adenosyl cobinamide. ATP + Cobinamide <=> Triphosphate + Adenosyl cobinamide (R07268, EC 2.5.1.17). Catalysed by cob(I)alamin adenosyltransferase: C2U38_22220; cob(I)alamin adenosyltransferase: cobO.

[Modules complete in this genome]
  Heme biosynthesis, plants and bacteria, glutamate => heme (M00121)
  Cobalamin biosynthesis, cobyrinate a,c-diamide => cobalamin (M00122)
  Siroheme biosynthesis, glutamyl-tRNA => siroheme (M00846)
